One subsystem of iCN718 strain model 470.1738, a genome-scale metabolic model of Acinetobacter baumannii strain 470.1738: 11 reactions and 11 genes.

reaction | equation | compartment | EC | gene rule | PMID
Phosphopentomutase 2 (deoxyribose) | 2-Deoxy-D-ribose 1-phosphate <-> 2-Deoxy-D-ribose 5-phosphate | cytosol | 5.4.2.7 | - | -
Deoxyribose-phosphate aldolase | 2-Deoxy-D-ribose 5-phosphate -> Acetaldehyde + Glyceraldehyde 3-phosphate | cytosol | 4.1.2.4 | - | -
Transketolase | Alpha-D-Ribose 5-phosphate + D-Xylulose 5-phosphate <-> Glyceraldehyde 3-phosphate + Sedoheptulose 7-phosphate | cytosol | 2.2.1.1 | ABAYE2116 or (ABAYE2823 and ABAYE2824) | -
Transketolase | D-Erythrose 4-phosphate + D-Xylulose 5-phosphate <-> D-Fructose 6-phosphate + Glyceraldehyde 3-phosphate | cytosol | 2.2.1.1 | ABAYE2116 or (ABAYE2823 and ABAYE2824) | -
Transaldolase | Glyceraldehyde 3-phosphate + Sedoheptulose 7-phosphate <-> D-Erythrose 4-phosphate + D-Fructose 6-phosphate | cytosol | 2.2.1.2 | ABAYE1510 | -
Gluconokinase | ATP C10H12N5O13P3 + D-Gluconate -> 6-Phospho-D-gluconate + ADP C10H12N5O10P2 + H+ | cytosol | 2.7.1.12 | ABAYE3278 | -
6-phosphogluconate dehydratase | 6-Phospho-D-gluconate -> 2-Dehydro-3-deoxy-D-gluconate 6-phosphate + H2O | cytosol | 4.2.1.12 | ABAYE3281 | -
2-dehydro-3-deoxy-phosphogluconate aldolase | 2-Dehydro-3-deoxy-D-gluconate 6-phosphate -> Glyceraldehyde 3-phosphate + Pyruvate | cytosol | 4.1.2.14, 4.1.2.55 | ABAYE3280 | -
Phosphopentomutase | Alpha-D-Ribose 1-phosphate <-> Alpha-D-Ribose 5-phosphate | cytosol | 5.4.2, 5.4.2.2, 5.4.2.7 | ABAYE2928 or ABAYE3800 | -
Ribose-5-phosphate isomerase | Alpha-D-Ribose 5-phosphate <-> D-Ribulose 5-phosphate | cytosol | 5.3.1.6 | ABAYE1650 | -
Ribulose 5-phosphate 3-epimerase | D-Ribulose 5-phosphate <-> D-Xylulose 5-phosphate | cytosol | 5.1.3.1 | ABAYE3114 | -

Subsystem: Pentose phosphate pathway